Xenobiotic tolerance in an organism or community that the file does not name
Subsystem of SRR9206120.asm1 (Gibbons-Lab/2021_microbiome_course_data), a genome-scale metabolic model of an organism or community that the file does not name. It holds 11 reactions and 4 genes.
The model file names no subsystems; reactions are grouped by the subsystem or pathway that their identifiers have in BiGG, VMH, KEGG or MetaCyc, so a group may be only a fragment of its pathway.

1. TNT nitroreductase 4 Hydroxylamino 2 6 dinitrotoluene
   H+ + 2 NADPH + 2 4 6 Trinitrotoluene → 4 Hydroxylamino 2 6 dinitrotoluene + H2O + 2 NADP+  (cytosol)
   Genes: k141_60_69

2. 2 4 6 dinitrotoluene meisenheimer dihydrideTNT derived hydroxylamines condensation
   4 Hydroxylamino 2 6 dinitrotoluene + 2 4 6 trinitrotoluene Meisenheimer dihydride complex → N N bis 3 5 dinitrotolyl amine + H2O + Nitrite  (cytosol)
   Genes: none (spontaneous)

3. N N bis 3 5 dinitrotolyl  amine extrusion pump
   N N bis 3 5 dinitrotolyl amine [cytosol] + H+ [periplasm] → N N bis 3 5 dinitrotolyl amine [extracellular space] + H+ [cytosol]
   Genes: k141_41_73 and k141_41_74 and k141_41_75

4. TNT nitroreductase 4 Hydroxylamino 2 6 dinitrotoluene
   H+ + 2 NADH + 2 4 6 Trinitrotoluene → 4 Hydroxylamino 2 6 dinitrotoluene + H2O + 2 NAD+  (cytosol)
   Genes: k141_60_69

5. TNT nitroreductase 2 Hydroxylamino 4 6 dinitrotoluene
   H+ + 2 NADPH + 2 4 6 Trinitrotoluene → 2 Hydroxylamino 4 6 dinitrotoluene + H2O + 2 NADP+  (cytosol)
   Genes: k141_60_69

6. 2 4 6 dinitrotoluene meisenheimer dihydrideTNT derived hydroxylamines condensation
   2 Hydroxylamino 4 6 dinitrotoluene + 2 4 6 trinitrotoluene Meisenheimer dihydride complex → N 2 methyl 3 5 dinitrophenyl 4 methyl 3 5 dinitroaniline + H2O + Nitrite  (cytosol)
   Genes: none (spontaneous)

7. N  2 methyl 3 5 dinitrophenyl  4 methyl 3 5 dinitroaniline extrusion pump
   N 2 methyl 3 5 dinitrophenyl 4 methyl 3 5 dinitroaniline [cytosol] + H+ [periplasm] → N 2 methyl 3 5 dinitrophenyl 4 methyl 3 5 dinitroaniline [extracellular space] + H+ [cytosol]
   Genes: k141_41_73 and k141_41_74 and k141_41_75

8. TNT nitroreductase 2 Hydroxylamino 4 6 dinitrotoluene
   H+ + 2 NADH + 2 4 6 Trinitrotoluene → 2 Hydroxylamino 4 6 dinitrotoluene + H2O + 2 NAD+  (cytosol)
   Genes: k141_60_69

9. TNT nitroreductase Meisenheimer monohydride complex forming
   H+ + NADPH + 2 2 4 6 Trinitrotoluene → NADP+ + 2 2 4 6 Trinitrotoluene Meisenheimer monohydride complex  (cytosol)

10. TNT nitroreductase Meisenheimer dihydride complex forming
   H+ + NADPH + 2 2 4 6 Trinitrotoluene Meisenheimer monohydride complex → NADP+ + 2 2 4 6 trinitrotoluene Meisenheimer dihydride complex  (cytosol)

11. 2 4 6 trinitrotoluene extrusion pump
   H+ [periplasm] + 2 4 6 Trinitrotoluene [cytosol] → H+ [cytosol] + 2 4 6 Trinitrotoluene [extracellular space]
   Genes: k141_41_73 and k141_41_74 and k141_41_75